A KEGG organism pathway
Organism: Sagittula sp. P11 (Prokaryotes > Bacteria > Alphaproteobacteria > Sagittula) (part 9 of 9)
Projected from a reference pathway through KEGG orthologs, so not all of it need apply to this organism.

## Further reactions
* O-Acetyl-L-homoserine <=> L-Homocysteine. O-Acetyl-L-homoserine + Thiosulfate + Thioredoxin + H+ <=> L-Homocysteine + Sulfite + Thioredoxin disulfide + Acetate (R02026). Catalysed by O-acetylhomoserine (thiol)-lyase: CDO87_01770.
* Imidazole-4-acetaldehyde <=> Imidazole-4-acetate. Imidazole-4-acetaldehyde + NAD+ + H2O <=> Imidazole-4-acetate + NADH + H+ (R04065, EC 1.2.1.3). Catalysed by aldehyde dehydrogenase (NAD+): CDO87_04795, CDO87_20870.
* Nicotinamide-beta-riboside <=> Nicotinamide. Nicotinamide-beta-riboside + Orthophosphate <=> Nicotinamide + alpha-D-Ribose 1-phosphate (R02294, EC 2.4.2.1). Catalysed by purine-nucleoside phosphorylase: deoD.
* Nicotinamide-beta-riboside <=> Nicotinamide D-ribonucleotide. Nicotinamide D-ribonucleotide + H2O <=> Nicotinamide-beta-riboside + Orthophosphate (R02323, EC 3.1.3.5). Catalysed by 5'/3'-nucleotidase: CDO87_00915; 5'-nucleotidase / UDP-sugar diphosphatase: CDO87_06110.
* Nicotinamide D-ribonucleotide <=> NAD+. NAD+ + H2O <=> AMP + Nicotinamide D-ribonucleotide (R00103, EC 3.6.1.22, 3.6.1.9). Catalysed by NAD+ diphosphatase: CDO87_05595; nucleoside triphosphate diphosphatase: CDO87_01295.
* Nicotinamide D-ribonucleotide <=> NAD+. ATP + Nicotinamide D-ribonucleotide <=> Diphosphate + NAD+ (R00137, EC 2.7.7.18). Catalysed by nicotinate-nucleotide adenylyltransferase: CDO87_05285.
* Nicotinamide D-ribonucleotide <=> Nicotinate D-ribonucleotide. Nicotinamide D-ribonucleotide + H2O <=> Nicotinate D-ribonucleotide + Ammonia (R02322, EC 3.5.1.42). Catalysed by nicotinamide-nucleotide amidase: CDO87_21855.
* 2-Dehydro-3-deoxy-L-rhamnonate <=> 2,4-Diketo-3-deoxy-L-fuconate. 2-Dehydro-3-deoxy-L-rhamnonate + NAD+ <=> 2,4-Diketo-3-deoxy-L-fuconate + NADH + H+ (R11339, EC 1.1.1.401). Catalysed by 2-dehydro-3-deoxy-L-rhamnonate dehydrogenase (NAD+): CDO87_12725, CDO87_23165, CDO87_25655.
* 2,4-Diketo-3-deoxy-L-fuconate <=> (S)-Lactate. 2,4-Diketo-3-deoxy-L-fuconate + H2O <=> (S)-Lactate + Pyruvate (R10691, EC 3.7.1.26). Catalysed by 2,4-didehydro-3-deoxy-L-rhamnonate hydrolase: CDO87_03210.
* Deoxycytidine <=> Deoxyuridine. Deoxycytidine + H2O <=> Deoxyuridine + Ammonia (R02485, EC 3.5.4.5). Catalysed by cytidine deaminase: CDO87_05740.
* Deoxyuridine <=> dUMP. ATP + Deoxyuridine <=> ADP + dUMP (R02099, EC 2.7.1.21). Catalysed by thymidine kinase: CDO87_08380.
* Deoxyuridine <=> dUMP. dUMP + H2O <=> Deoxyuridine + Orthophosphate (R02102, EC 3.1.3.5, 3.1.3.89). Catalysed by 5'/3'-nucleotidase: CDO87_00915; 5'-nucleotidase: CDO87_10650; 5'-nucleotidase / UDP-sugar diphosphatase: CDO87_06110.
* Deoxyuridine <=> Uracil. Deoxyuridine + Orthophosphate <=> Uracil + 2-Deoxy-D-ribose 1-phosphate (R02484, EC 2.4.2.4, 2.4.2.1). Catalysed by thymidine phosphorylase: CDO87_05735; purine-nucleoside phosphorylase: deoD.
* (R)-Lactaldehyde <=> Methylglyoxal. (R)-Lactaldehyde + NAD+ <=> Methylglyoxal + NADH + H+ (R02527, EC 1.1.1.79). Catalysed by glyoxylate/hydroxypyruvate reductase: CDO87_04230, CDO87_22280.
* (R)-S-Lactoylglutathione <=> Methylglyoxal. (R)-S-Lactoylglutathione <=> Glutathione + Methylglyoxal (R02530, EC 4.4.1.5). Catalysed by lactoylglutathione lyase: CDO87_02840, CDO87_07235.
* beta-D-Fructose 6-phosphate <=> alpha-D-Glucose 6-phosphate. alpha-D-Glucose 6-phosphate <=> beta-D-Fructose 6-phosphate (R02740, EC 5.3.1.9). Catalysed by glucose-6-phosphate isomerase: CDO87_00030; glucose-6-phosphate isomerase, archaeal: CDO87_20830.
* 2-Deoxy-D-ribose 1-phosphate <=> 2-Deoxy-D-ribose 5-phosphate (R02749, EC 5.4.2.7). Catalysed by phosphopentomutase: CDO87_05730.
* 2-Deoxy-D-ribose 5-phosphate <=> D-Glyceraldehyde 3-phosphate. 2-Deoxy-D-ribose 5-phosphate <=> D-Glyceraldehyde 3-phosphate + Acetaldehyde (R01066, EC 4.1.2.4). Catalysed by deoxyribose-phosphate aldolase: deoC (CDO87_20875).
* 2-Deoxy-D-ribose 5-phosphate <=> Deoxyribose. 2-Deoxy-D-ribose 5-phosphate + ADP <=> Deoxyribose + ATP (R02750, EC 2.7.1.15). Catalysed by ribokinase: CDO87_10165, CDO87_20865.
* 3-Oxoacyl-[acyl-carrier protein] <=> (3R)-3-Hydroxyacyl-[acyl-carrier protein]. (3R)-3-Hydroxyacyl-[acyl-carrier protein] + NADP+ <=> 3-Oxoacyl-[acyl-carrier protein] + NADPH + H+ (R02767, EC 1.1.1.100). Catalysed by 3-oxoacyl-[acyl-carrier protein] reductase: CDO87_00705, CDO87_01310, fabG, CDO87_24040, CDO87_24370, CDO87_24530.
* (3R)-3-Hydroxyacyl-[acyl-carrier protein] <=> trans-2,3-Dehydroacyl-[acyl-carrier protein]. (3R)-3-Hydroxyacyl-[acyl-carrier protein] <=> trans-2,3-Dehydroacyl-[acyl-carrier protein] + H2O (R10208, EC 4.2.1.59). Catalysed by 3-hydroxyacyl-[acyl-carrier protein] dehydratase / trans-2-decenoyl-[acyl-carrier protein] isomerase: CDO87_07125; 3-hydroxyacyl-[acyl-carrier-protein] dehydratase: fabZ.
* UDP-N-acetylmuramoyl-L-alanine <=> UDP-N-acetylmuramoyl-L-alanyl-D-glutamate. ATP + UDP-N-acetylmuramoyl-L-alanine + D-Glutamate <=> ADP + Orthophosphate + UDP-N-acetylmuramoyl-L-alanyl-D-glutamate (R02783, EC 6.3.2.9). Catalysed by UDP-N-acetylmuramoylalanine--D-glutamate ligase: CDO87_16930.
* UDP-N-acetylmuramoyl-L-alanyl-gamma-D-glutamyl-L-lysine <=> UDPMurNAc(oyl-L-Ala-D-gamma-Glu-L-Lys-D-Ala-D-Ala). ATP + UDP-N-acetylmuramoyl-L-alanyl-gamma-D-glutamyl-L-lysine + D-Alanyl-D-alanine <=> ADP + Orthophosphate + UDPMurNAc(oyl-L-Ala-D-gamma-Glu-L-Lys-D-Ala-D-Ala) (R04573, EC 6.3.2.10). Catalysed by UDP-N-acetylmuramoyl-tripeptide--D-alanyl-D-alanine ligase: CDO87_16920.
* UDPMurNAc(oyl-L-Ala-D-gamma-Glu-L-Lys-D-Ala-D-Ala) <=> MurAc(oyl-L-Ala-D-gamma-Glu-L-Lys-D-Ala-D-Ala)-diphospho-undecaprenol. UDPMurNAc(oyl-L-Ala-D-gamma-Glu-L-Lys-D-Ala-D-Ala) + di-trans,poly-cis-Undecaprenyl phosphate <=> UMP + MurAc(oyl-L-Ala-D-gamma-Glu-L-Lys-D-Ala-D-Ala)-diphospho-undecaprenol (R05629, EC 2.7.8.13). Catalysed by phospho-N-acetylmuramoyl-pentapeptide-transferase: CDO87_16925.
* MurAc(oyl-L-Ala-D-gamma-Glu-L-Lys-D-Ala-D-Ala)-diphospho-undecaprenol <=> Undecaprenyl-diphospho-N-acetylmuramoyl-(N-acetylglucosamine)-L-alanyl-gamma-D-glutamyl-L-lysyl-D-alanyl-D-alanine. MurAc(oyl-L-Ala-D-gamma-Glu-L-Lys-D-Ala-D-Ala)-diphospho-undecaprenol + UDP-N-acetyl-alpha-D-glucosamine <=> Undecaprenyl-diphospho-N-acetylmuramoyl-(N-acetylglucosamine)-L-alanyl-gamma-D-glutamyl-L-lysyl-D-alanyl-D-alanine + UDP (R05662, EC 2.4.1.227). Catalysed by UDP-N-acetylglucosamine--N-acetylmuramyl-(pentapeptide) pyrophosphoryl-undecaprenol N-acetylglucosamine transferase: murG.
* XTP <=> Xanthosine 5'-phosphate. XTP + H2O <=> Xanthosine 5'-phosphate + Diphosphate (R02720, EC 3.6.1.66). Catalysed by XTP/dITP diphosphohydrolase: rdgB.
* Pantetheine <=> Pantetheine 4'-phosphate. ATP + Pantetheine <=> ADP + Pantetheine 4'-phosphate (R02971, EC 2.7.1.33). Catalysed by type III pantothenate kinase: CDO87_18985.
* 3-Mercaptolactate <=> Mercaptopyruvate. 3-Mercaptolactate + NAD+ <=> Mercaptopyruvate + NADH + H+ (R03104, EC 1.1.1.27). Catalysed by L-lactate dehydrogenase: CDO87_11845.
* UDP-N-acetylmuramoyl-L-alanine <=> UDP-N-acetylmuramate. ATP + UDP-N-acetylmuramate + L-Alanine <=> ADP + Orthophosphate + UDP-N-acetylmuramoyl-L-alanine (R03193, EC 6.3.2.8). Catalysed by UDP-N-acetylmuramate--alanine ligase: CDO87_16950.
* 4-Trimethylammoniobutanal <=> 4-Trimethylammoniobutanoate. 4-Trimethylammoniobutanal + NAD+ + H2O <=> 4-Trimethylammoniobutanoate + NADH + H+ (R03283, EC 1.2.1.3). Catalysed by aldehyde dehydrogenase (NAD+): CDO87_04795, CDO87_20870.
* 4-Trimethylammoniobutanoate <=> Carnitine. 4-Trimethylammoniobutanoate + 2-Oxoglutarate + Oxygen <=> Carnitine + Succinate + CO2 (R02397, EC 1.14.11.1). Catalysed by gamma-butyrobetaine dioxygenase: CDO87_14345.
* 2-Carboxy-2,5-dihydro-5-oxofuran-2-acetate <=> 3-Carboxy-cis,cis-muconate (R03307, EC 5.5.1.2). Catalysed by 3-carboxy-cis,cis-muconate cycloisomerase: CDO87_06005.
* 3-Carboxy-cis,cis-muconate <=> 3,4-Dihydroxybenzoate. 3,4-Dihydroxybenzoate + Oxygen <=> 3-Carboxy-cis,cis-muconate (R01631, EC 1.13.11.3). Catalysed by protocatechuate 3,4-dioxygenase, alpha subunit: pcaG (CDO87_08310); protocatechuate 3,4-dioxygenase, beta subunit: pcaH (CDO87_08315).
* 2-Carboxy-2,5-dihydro-5-oxofuran-2-acetate <=> 2-Oxo-2,3-dihydrofuran-5-acetate. 2-Carboxy-2,5-dihydro-5-oxofuran-2-acetate <=> 2-Oxo-2,3-dihydrofuran-5-acetate + CO2 (R03470, EC 4.1.1.44). Catalysed by 4-carboxymuconolactone decarboxylase: pcaC (CDO87_08320), CDO87_18945.
* 2',3'-Cyclic AMP <=> 3'-AMP. 2',3'-Cyclic AMP + H2O <=> 3'-AMP (R03537, EC 3.1.4.16). Catalysed by 2',3'-cyclic-nucleotide 2'-phosphodiesterase / 3'-nucleotidase: CDO87_05600; 2',3'-cyclic-nucleotide 2'-phosphodiesterase: CDO87_17155.
* 3'-AMP <=> Adenosine. 3'-AMP + H2O <=> Adenosine + Orthophosphate (R01562, EC 3.1.3.6). Catalysed by 2',3'-cyclic-nucleotide 2'-phosphodiesterase / 3'-nucleotidase: CDO87_05600; 5'/3'-nucleotidase: CDO87_00915.
* 2',3'-Cyclic UMP <=> 3'-UMP. 2',3'-Cyclic UMP + H2O <=> 3'-UMP (R03538, EC 3.1.4.16). Catalysed by 2',3'-cyclic-nucleotide 2'-phosphodiesterase / 3'-nucleotidase: CDO87_05600; 2',3'-cyclic-nucleotide 2'-phosphodiesterase: CDO87_17155.
* 3'-UMP <=> Uridine. 3'-UMP + H2O <=> Uridine + Orthophosphate (R01877, EC 3.1.3.6). Catalysed by 2',3'-cyclic-nucleotide 2'-phosphodiesterase / 3'-nucleotidase: CDO87_05600; 5'/3'-nucleotidase: CDO87_00915.
* Cyanate <=> Carbamate. Cyanate + H+ + HCO3- <=> CO2 + Carbamate (R03546, EC 4.2.1.104). Catalysed by cyanate lyase: cynS (CDO87_18170).
* Carbamate <=> Carbamoyl phosphate. ATP + Carbamate <=> ADP + Carbamoyl phosphate (R01395, EC 6.3.5.5). Catalysed by carbamoyl-phosphate synthase large subunit: CDO87_09065; carbamoyl-phosphate synthase small subunit: CDO87_01465.
* L-Selenocysteine <=> L-Alanine + Hydrogen selenide. L-Selenocysteine + Reduced acceptor <=> Hydrogen selenide + L-Alanine + Acceptor (R03599, EC 4.4.1.16). Catalysed by cysteine desulfurase / selenocysteine lyase: CDO87_00140, CDO87_16225.
* Hydrogen selenide <=> Selenophosphoric acid. ATP + Hydrogen selenide + H2O <=> AMP + Selenophosphoric acid + Orthophosphate (R03595, EC 2.7.9.3). Catalysed by selenide, water dikinase: selD (CDO87_03105).
* 5,6-Dihydroxyindole <=> Indole-5,6-quinone. 2 5,6-Dihydroxyindole + Oxygen <=> 2 Indole-5,6-quinone + 2 H2O (R04884, EC 1.14.18.1). Catalysed by tyrosinase: CDO87_04335.
* Phylloquinone <=> Phylloquinol. Phylloquinone + NADH + H+ <=> Phylloquinol + NAD+ (R03816, EC 1.6.5.2). Catalysed by NAD(P)H dehydrogenase (quinone): CDO87_20610; NAD(P)H dehydrogenase (quinone): wrbA; NAD(P)H dehydrogenase (quinone): CDO87_24770, CDO87_26310.
* Glutaminyl-tRNA <=> L-Glutamyl-tRNA(Gln). Glutaminyl-tRNA + L-Glutamate + Orthophosphate + ADP <=> L-Glutamyl-tRNA(Gln) + L-Glutamine + ATP + H2O (R03905, EC 6.3.5.7). Catalysed by aspartyl-tRNA(Asn)/glutamyl-tRNA(Gln) amidotransferase subunit A: CDO87_01740, CDO87_06265, CDO87_14890, CDO87_18510; aspartyl-tRNA(Asn)/glutamyl-tRNA(Gln) amidotransferase subunit B: CDO87_18315; aspartyl-tRNA(Asn)/glutamyl-tRNA(Gln) amidotransferase subunit C: CDO87_01745.
* 2',3'-Cyclic CMP <=> 3'-CMP. 2',3'-Cyclic CMP + H2O <=> 3'-CMP (R03929, EC 3.1.4.16). Catalysed by 2',3'-cyclic-nucleotide 2'-phosphodiesterase / 3'-nucleotidase: CDO87_05600; 2',3'-cyclic-nucleotide 2'-phosphodiesterase: CDO87_17155.
* 3'-CMP <=> Cytidine. 3'-CMP + H2O <=> Cytidine + Orthophosphate (R02370, EC 3.1.3.6). Catalysed by 2',3'-cyclic-nucleotide 2'-phosphodiesterase / 3'-nucleotidase: CDO87_05600; 5'/3'-nucleotidase: CDO87_00915.
* 2-Hydroxyglutarate <=> 2-Hydroxyglutaryl-CoA. Acetyl-CoA + 2-Hydroxyglutarate <=> Acetate + 2-Hydroxyglutaryl-CoA (R04000, EC 2.8.3.12). Catalysed by glutaconate CoA-transferase, subunit A: CDO87_24470, CDO87_26070; glutaconate CoA-transferase, subunit B: CDO87_24465, CDO87_26075.
* 3-Hydroxyisovaleryl-CoA <=> 3-Methylcrotonyl-CoA. 3-Hydroxyisovaleryl-CoA <=> 3-Methylcrotonyl-CoA + H2O (R04137, EC 4.2.1.17). Catalysed by 3-hydroxyacyl-CoA dehydrogenase / enoyl-CoA hydratase / 3-hydroxybutyryl-CoA epimerase: CDO87_03045, CDO87_06135, CDO87_14785.
* (2S,3S)-3-Hydroxy-2-methylbutanoyl-CoA <=> 2-Methylacetoacetyl-CoA. (2S,3S)-3-Hydroxy-2-methylbutanoyl-CoA + NAD+ <=> 2-Methylacetoacetyl-CoA + NADH + H+ (R04203, EC 1.1.1.35). Catalysed by 3-hydroxyacyl-CoA dehydrogenase / enoyl-CoA hydratase / 3-hydroxybutyryl-CoA epimerase: CDO87_03045, CDO87_06135, CDO87_14785.
* (2S,3S)-3-Hydroxy-2-methylbutanoyl-CoA <=> 2-Methylbut-2-enoyl-CoA. (2S,3S)-3-Hydroxy-2-methylbutanoyl-CoA <=> 2-Methylbut-2-enoyl-CoA + H2O (R04204, EC 4.2.1.17). Catalysed by 3-hydroxyacyl-CoA dehydrogenase / enoyl-CoA hydratase / 3-hydroxybutyryl-CoA epimerase: CDO87_03045, CDO87_06135, CDO87_14785.
* 2-Methylbut-2-enoyl-CoA <=> (S)-2-Methylbutanoyl-CoA. (S)-2-Methylbutanoyl-CoA + Acceptor <=> 2-Methylbut-2-enoyl-CoA + Reduced acceptor (R03172, EC 1.3.8.7). Catalysed by acyl-CoA dehydrogenase: CDO87_02160, CDO87_04255, CDO87_24015, CDO87_24180, CDO87_24215, CDO87_24280, CDO87_24415, CDO87_24485, CDO87_24650.
* trans-3-Hydroxy-L-proline <=> 1-Pyrroline-2-carboxylate. trans-3-Hydroxy-L-proline <=> 1-Pyrroline-2-carboxylate + H2O (R04374, EC 4.2.1.77). Catalysed by trans-L-3-hydroxyproline dehydratase: CDO87_12160.
* 4-Carboxy-4-hydroxy-2-oxoadipate <=> (1E)-4-Oxobut-1-ene-1,2,4-tricarboxylate. 4-Carboxy-4-hydroxy-2-oxoadipate <=> (1E)-4-Oxobut-1-ene-1,2,4-tricarboxylate + H2O (R04478, EC 4.2.1.83). Catalysed by 4-oxalomesaconate hydratase: CDO87_02630.
* 3-(3-Hydroxyphenyl)propanoic acid <=> 3-(2,3-Dihydroxyphenyl)propanoate. 3-(3-Hydroxyphenyl)propanoic acid + Oxygen + NADH + H+ <=> 3-(2,3-Dihydroxyphenyl)propanoate + H2O + NAD+ (R06786, EC 1.14.13.127). Catalysed by 3-(3-hydroxy-phenyl)propionate hydroxylase: CDO87_17865.
* Phenylpropanoate <=> cis-3-(Carboxy-ethyl)-3,5-cyclo-hexadiene-1,2-diol. Phenylpropanoate + Oxygen + NADH + H+ <=> cis-3-(Carboxy-ethyl)-3,5-cyclo-hexadiene-1,2-diol + NAD+ (R06782, EC 1.14.12.19). Catalysed by 3-phenylpropionate/trans-cinnamate dioxygenase ferredoxin reductase component: CDO87_06620.
* 5-Hydroxyindoleacetaldehyde <=> 5-Hydroxyindoleacetate. 5-Hydroxyindoleacetaldehyde + NAD+ + H2O <=> 5-Hydroxyindoleacetate + H+ + NADH (R04903, EC 1.2.1.3). Catalysed by aldehyde dehydrogenase (NAD+): CDO87_04795, CDO87_20870.
* 5-Hydroxykynurenamine <=> 5-Hydroxykynurenine. 5-Hydroxykynurenamine + CO2 <=> 5-Hydroxykynurenine (R04909, EC 4.1.1.28). Catalysed by aromatic-L-amino-acid/L-tryptophan decarboxylase: CDO87_16650.
* L-Selenocystathionine <=> Selenohomocysteine. L-Selenocystathionine + H2O <=> Selenohomocysteine + Ammonia + Pyruvate (R04941, EC 4.4.1.13). Catalysed by cysteine-S-conjugate beta-lyase: CDO87_06360.
* Selenohomocysteine <=> L-Selenomethionine. Selenohomocysteine + 5-Methyltetrahydropteroyltri-L-glutamate <=> L-Selenomethionine + Tetrahydropteroyltri-L-glutamate (R09365, EC 2.1.1.13). Catalysed by 5-methyltetrahydrofolate--homocysteine methyltransferase: CDO87_20370, CDO87_21950.
* L-Selenomethionine <=> Selenomethionyl-tRNA(Met). ATP + L-Selenomethionine + tRNA(Met) <=> AMP + Diphosphate + Selenomethionyl-tRNA(Met) (R04773, EC 6.1.1.10). Catalysed by methionyl-tRNA synthetase: CDO87_05935.
* 2',3'-Cyclic GMP <=> Guanosine 3'-phosphate. 2',3'-Cyclic GMP + H2O <=> Guanosine 3'-phosphate (R05135, EC 3.1.4.16). Catalysed by 2',3'-cyclic-nucleotide 2'-phosphodiesterase / 3'-nucleotidase: CDO87_05600; 2',3'-cyclic-nucleotide 2'-phosphodiesterase: CDO87_17155.
* Guanosine 3'-phosphate <=> Guanosine. Guanosine 3'-phosphate + H2O <=> Guanosine + Orthophosphate (R02148, EC 3.1.3.6). Catalysed by 2',3'-cyclic-nucleotide 2'-phosphodiesterase / 3'-nucleotidase: CDO87_05600; 5'/3'-nucleotidase: CDO87_00915.
* Ethanol <=> Acetaldehyde. Ethanol + 2 Ferricytochrome c <=> 2 Ferrocytochrome c + Acetaldehyde + 2 H+ (R05198, EC 1.1.2.8). Catalysed by alcohol dehydrogenase (cytochrome c): CDO87_21655.
* trans-3-Chloroacrylic acid <=> trans-3-Chloroallyl aldehyde. trans-3-Chloroallyl aldehyde + H2O <=> trans-3-Chloroacrylic acid + 2 H+ (R05237, EC 1.2.1.3). Catalysed by aldehyde dehydrogenase (NAD+): CDO87_04795, CDO87_20870.
* trans-3-Chloroallyl aldehyde <=> trans-3-Chloro-2-propene-1-ol. trans-3-Chloro-2-propene-1-ol + NAD+ <=> trans-3-Chloroallyl aldehyde + NADH + H+ (R05233, EC 1.1.1.1). Catalysed by S-(hydroxymethyl)glutathione dehydrogenase / alcohol dehydrogenase: CDO87_06015, CDO87_09475, CDO87_22680.
* cis-3-Chloroacrylic acid <=> cis-3-Chloroallyl aldehyde. cis-3-Chloroallyl aldehyde + H2O <=> cis-3-Chloroacrylic acid + 2 H+ (R05238, EC 1.2.1.3). Catalysed by aldehyde dehydrogenase (NAD+): CDO87_04795, CDO87_20870.
* cis-3-Chloroallyl aldehyde <=> cis-3-Chloro-2-propene-1-ol. cis-3-Chloro-2-propene-1-ol + NAD+ <=> cis-3-Chloroallyl aldehyde + NADH + H+ (R05234, EC 1.1.1.1). Catalysed by S-(hydroxymethyl)glutathione dehydrogenase / alcohol dehydrogenase: CDO87_06015, CDO87_09475, CDO87_22680.
* Chloroacetic acid <=> Chloroacetaldehyde. Chloroacetaldehyde + NAD+ + H2O <=> Chloroacetic acid + NADH + H+ (R05286, EC 1.2.1.3). Catalysed by aldehyde dehydrogenase (NAD+): CDO87_04795, CDO87_20870.
* Chloroacetaldehyde <=> 2-Chloroethanol. 2-Chloroethanol + 2 Ferricytochrome c <=> Chloroacetaldehyde + 2 Ferrocytochrome c + 2 H+ (R05285, EC 1.1.2.8). Catalysed by alcohol dehydrogenase (cytochrome c): CDO87_21655.
* Chloroacetic acid <=> Glycolate. Chloroacetic acid + H2O <=> Glycolate + Hydrochloric acid (R05287, EC 3.8.1.2, 3.8.1.3). Catalysed by 2-haloacid dehalogenase: CDO87_05980, CDO87_09360; haloacetate dehalogenase: CDO87_12750.
* cis-2-Chloro-4-carboxymethylenebut-2-en-1,4-olide <=> 2-Chloromaleylacetate. cis-2-Chloro-4-carboxymethylenebut-2-en-1,4-olide + H2O <=> 2-Chloromaleylacetate (R05511, EC 3.1.1.45). Catalysed by carboxymethylenebutenolidase: CDO87_03915.
* 4-Chlorocatechol <=> 5-Chloro-2-hydroxymuconic semialdehyde. 4-Chlorocatechol + Oxygen <=> 5-Chloro-2-hydroxymuconic semialdehyde (R05406, EC 1.13.11.2). Catalysed by catechol 2,3-dioxygenase: CDO87_05120.
* Biuret <=> Urea-1-carboxylate. Biuret + H2O <=> Urea-1-carboxylate + Ammonia (R05563, EC 3.5.1.84). Catalysed by biuret amidohydrolase: CDO87_13205, CDO87_13215.
* Cobalt-precorrin 3 <=> Cobalt-precorrin 4. Cobalt-precorrin 3 + S-Adenosyl-L-methionine <=> Cobalt-precorrin 4 + S-Adenosyl-L-homocysteine (R05809, EC 2.1.1.131). Catalysed by precorrin-3B C17-methyltransferase / cobalt-factor III methyltransferase: cobJ.
* L-Allothreonine <=> Glycine. L-Allothreonine <=> Glycine + Acetaldehyde (R06171, EC 4.1.2.48). Catalysed by threonine aldolase: CDO87_06225.
* 4-Fluorocatechol <=> 3-Fluoro-cis,cis-muconate. 4-Fluorocatechol + Oxygen <=> 3-Fluoro-cis,cis-muconate (R08115, EC 1.13.11.1). Catalysed by catechol 1,2-dioxygenase: CDO87_23475, CDO87_25950.
* 3-Fluoro-cis,cis-muconate <=> 4-Fluoromuconolactone (R08116, EC 5.5.1.1). Catalysed by muconate cycloisomerase: CDO87_25945.
* 4-Fluoromuconolactone <=> 2-Maleylacetate. 4-Fluoromuconolactone + H2O <=> 2-Maleylacetate + Hydrofluoric acid (R08121, EC 3.1.1.45). Catalysed by carboxymethylenebutenolidase: CDO87_03915.
* 1D-chiro-Inositol <=> 1-Keto-D-chiro-inositol. 1D-chiro-Inositol + NAD+ <=> 1-Keto-D-chiro-inositol + NADH + H+ (R09951, EC 1.1.1.369). Catalysed by myo-inositol 2-dehydrogenase / D-chiro-inositol 1-dehydrogenase: CDO87_07660, CDO87_11435, iolG.
* 1-Keto-D-chiro-inositol <=> 2,4,6/3,5-Pentahydroxycyclohexanone (R09952, EC 5.3.99.11). Catalysed by 2-keto-myo-inositol isomerase: CDO87_03130.
* Linamarin <=> Acetone cyanohydrin. Linamarin + H2O <=> Acetone cyanohydrin + beta-D-Glucose (R10040, EC 3.2.1.21). Catalysed by beta-glucosidase: CDO87_00605.
* Biotin sulfoxide <=> Biotin. Biotin sulfoxide + NADPH + H+ <=> Biotin + NADP+ + H2O (R10127, EC 1.-.-.-). Catalysed by biotin/methionine sulfoxide reductase: CDO87_13920, CDO87_26105.
* 2-Dehydro-3-deoxy-L-fuconate <=> 2,4-Diketo-3-deoxy-L-fuconate. 2-Dehydro-3-deoxy-L-fuconate + NAD+ <=> 2,4-Diketo-3-deoxy-L-fuconate + NADH + H+ (R10690, EC 1.1.1.434). Catalysed by 2-dehydro-3-deoxy-L-fuconate 4-dehydrogenase: CDO87_02220, CDO87_03260.
* (S)-2-Aminobutanoate <=> 2-Oxobutanoate. (S)-2-Aminobutanoate + 2-Oxoglutarate <=> 2-Oxobutanoate + L-Glutamate (R10991, EC 2.6.1.42). Catalysed by branched-chain amino acid aminotransferase: CDO87_04640, CDO87_05125.
* (S)-2-Aminobutanoate <=> gamma-L-Glutamyl-L-2-aminobutyrate. ATP + L-Glutamate + (S)-2-Aminobutanoate <=> ADP + Orthophosphate + gamma-L-Glutamyl-L-2-aminobutyrate (R10993, EC 6.3.2.2). Catalysed by glutamate---cysteine ligase: CDO87_04855.
* gamma-L-Glutamyl-L-2-aminobutyrate <=> Ophthalmate. ATP + gamma-L-Glutamyl-L-2-aminobutyrate + Glycine <=> ADP + Orthophosphate + Ophthalmate (R10994, EC 6.3.2.3). Catalysed by glutathione synthase: CDO87_08485.
* H. pylori KDO2-lipid IVA <=> Stearoyl-KDO2-lipid IVA. Octadecanoyl-[acyl-carrier protein] + H. pylori KDO2-lipid IVA <=> Stearoyl-KDO2-lipid IVA + Acyl-carrier protein (R12193, EC 2.3.1.-). Catalysed by Kdo2-lipid IVA lauroyltransferase/acyltransferase: CDO87_18545.
* Acyl-[acyl-carrier protein] <=> Acyl phosphate. Acyl-[acyl-carrier protein] + Orthophosphate <=> Acyl phosphate + Acyl-carrier protein (R12240, EC 2.3.1.274). Catalysed by phosphate acyltransferase: CDO87_20045.
* (2R)-2-Hydroxy-4-(methylsulfanyl)butanoate <=> (2R)-4-(Dimethylsulfaniumyl)-2-hydroxybutanoate. S-Adenosyl-L-methionine + (2R)-2-Hydroxy-4-(methylsulfanyl)butanoate <=> S-Adenosyl-L-homocysteine + (2R)-4-(Dimethylsulfaniumyl)-2-hydroxybutanoate (R12666, EC 2.1.1.373). Catalysed by 2-hydroxy-4-(methylsulfanyl)butanoate S-methyltransferase: CDO87_12755.
* Daidzin <=> Daidzein. Daidzin + H2O <=> Daidzein + beta-D-Glucose (R13051, EC 3.2.1.21). Catalysed by beta-glucosidase: CDO87_00605.
* D-Cysteate <=> Pyruvate. D-Cysteate + H2O <=> Pyruvate + HSO3- + Ammonia (R13759). Catalysed by L-cysteate sulfo-lyase: CDO87_14615.
* Acyl-[acyl-carrier protein] + Malonyl-[acyl-carrier protein] <=> 3-Oxoacyl-[acyl-carrier protein] + CO2 + Acyl-carrier protein (R02768, EC 2.3.1.179, 2.3.1.41). Catalysed by 3-oxoacyl-[acyl-carrier-protein] synthase I: CDO87_07110; 3-oxoacyl-[acyl-carrier-protein] synthase II: fabF.

## Other genes on the map
* ccoN (CDO87_04110): cytochrome-c oxidase, cbb3-type subunit I [K00404; EC 7.1.1.9]
* ccoO (CDO87_04115): cytochrome-c oxidase, cbb3-type subunit II [K00405]
* ccoP (CDO87_04125): cytochrome-c oxidase, cbb3-type subunit III [K00406]
* CDO87_04120: CcoQ/FixQ family Cbb3-type cytochrome c oxidase assembly chaperone [K00407]
* petA (CDO87_11945): ubiquinol-cytochrome c reductase iron-sulfur subunit [K00411; EC 7.1.1.8]
* CDO87_11940: cytochrome b [K00412]
* CDO87_11935: cytochrome c1 [K00413]
* CDO87_12030: cytochrome bd-I oxidase subunit CydX [K00424; EC 7.1.1.7]
* atpB (CDO87_02810): ATP synthase F0 subunit A [K02108]
* CDO87_08715: F0F1 ATP synthase subunit A [K02108]
* CDO87_02800: hypothetical protein [K02109]
* CDO87_08700: ATP F0F1 synthase subunit B [K02109]
* CDO87_08705: ATP F0F1 synthase subunit B' [K02109]
* atpE (CDO87_02805): ATP synthase F0 subunit C [K02110]
* CDO87_08710: F0F1 ATP synthase subunit C [K02110]
* CDO87_02795: F0F1 ATP synthase subunit alpha [K02111; EC 7.1.2.2, 7.2.2.1]
* CDO87_12840: F0F1 ATP synthase subunit alpha [K02111; EC 7.1.2.2, 7.2.2.1]
* CDO87_02830: F0F1 ATP synthase subunit beta [K02112; EC 7.1.2.2, 7.2.2.1]
* atpD (CDO87_12850): F0F1 ATP synthase subunit beta [K02112; EC 7.1.2.2, 7.2.2.1]
* CDO87_12835: F0F1 ATP synthase subunit delta [K02113]
* CDO87_02825: F0F1 ATP synthase subunit epsilon [K02114]
* atpC (CDO87_12855): ATP synthase F1 subunit epsilon [K02114]
* CDO87_02790: hypothetical protein [K02115]
* CDO87_12845: F0F1 ATP synthase subunit gamma [K02115]
* CDO87_16000: cytochrome c oxidase assembly protein [K02258]
* ctaD (CDO87_01440): cytochrome c oxidase subunit I [K02274; EC 7.1.1.9]
* coxB (CDO87_12155): cytochrome c oxidase subunit II [K02275; EC 7.1.1.9]
* coxB (CDO87_16015): cytochrome c oxidase subunit II [K02275; EC 7.1.1.9]
* CDO87_15995: cytochrome c oxidase subunit 3 [K02276; EC 7.1.1.9]
* CDO87_05315: ribose ABC transporter [K02431; EC 5.1.3.29]
* CDO87_16910: cell division protein FtsI [K03587; EC 3.4.16.4]
* CDO87_06775: monofunctional biosynthetic peptidoglycan transglycosylase [K03814; EC 2.4.99.28]
* CDO87_20335: penicillin-binding protein [K05366; EC 2.4.99.28, 3.4.16.4]
* CDO87_20490: penicillin-binding protein [K05366; EC 2.4.99.28, 3.4.16.4]
* pbpC (CDO87_09745): penicillin-binding protein 1C [K05367; EC 2.4.99.28]
* mrdA (CDO87_04220): penicillin-binding protein 2 [K05515; EC 3.4.16.4]
* CDO87_17365: D-alanyl-D-alanine carboxypeptidase [K07258; EC 3.4.16.4]
* dacB (CDO87_05280): D-alanyl-D-alanine carboxypeptidase/D-alanyl-D-alanine-endopeptidase [K07259; EC 3.4.16.4, 3.4.21.-]
* CDO87_04045: cytochrome c family protein [K08738]
* CDO87_05960: cytochrome C [K08738]
* CDO87_21650: cytochrome C [K08738]
* CDO87_22595: cytochrome C [K08738]
* CDO87_22690: cytochrome c family protein [K08738]
* ctaD (CDO87_12150): cytochrome c oxidase subunit I [K15408; EC 7.1.1.9]
* CDO87_07670: alkanesulfonate monooxygenase [K26058; EC 1.14.14.181]

Name of this pathway: Metabolic pathways - Sagittula sp. P11
KEGG pathway sagu01100

## Modules complete in this genome
* Valine/isoleucine biosynthesis, pyruvate => valine / 2-oxobutanoate => isoleucine (M00019)
* Serine biosynthesis, glycerate-3P => serine (M00020)
* Cysteine biosynthesis, serine => cysteine (M00021)
* Shikimate pathway, phosphoenolpyruvate + erythrose-4P => chorismate (M00022)
* Tryptophan biosynthesis, chorismate => tryptophan (M00023)
* Tetrahydrofolate biosynthesis, GTP => THF (M00126)
* Histidine biosynthesis, PRPP => histidine (M00026)
* Ornithine biosynthesis, glutamate => ornithine (M00028)
* Pyrimidine degradation, uracil => beta-alanine, thymine => 3-aminoisobutanoate (M00046)
* De novo purine biosynthesis, PRPP + glutamine => IMP (M00048)
* Adenine ribonucleotide biosynthesis, IMP => ADP,ATP (M00049)
* Guanine ribonucleotide biosynthesis, IMP => GDP,GTP (M00050)
* Pyrimidine ribonucleotide biosynthesis, UMP => UDP/UTP,CDP/CTP (M00052)
* Cytochrome c oxidase, cbb3-type (M00156)
* Ectoine biosynthesis, aspartate => ectoine (M00033)
* beta-Oxidation, acyl-CoA synthesis (M00086)
* Polyamine biosynthesis, arginine => agmatine => putrescine => spermidine (M00133)
* Glucuronate degradation, glucuronate => pyruvate + glyceraldehyde-3P (M00061)
* C1-unit interconversion, prokaryotes (M00140)
* Cytochrome bd ubiquinol oxidase (M00153)
* NADH:quinone oxidoreductase, prokaryotes (M00144)
* Succinate dehydrogenase, prokaryotes (M00149)
* Citrate cycle, first carbon oxidation, oxaloacetate => 2-oxoglutarate (M00010)
* Citrate cycle, second carbon oxidation, 2-oxoglutarate => oxaloacetate (M00011)
* Glycolysis, core module involving three-carbon compounds (M00002)
* Gluconeogenesis, oxaloacetate => fructose-6P (M00003)
* PRPP biosynthesis, ribose-5P => PRPP (M00005)
* Glycolysis (Embden-Meyerhof pathway), glucose => pyruvate (M00001)
* NAD biosynthesis, aspartate => quinolinate => NAD (M00115)
* Glutathione biosynthesis, glutamate => glutathione (M00118)
* Pentose phosphate pathway, non-oxidative phase, fructose-6P => ribose-5P (M00007)
* Citrate cycle (TCA cycle, Krebs cycle) (M00009)
* Proline biosynthesis, glutamate => proline (M00015)
* Lysine biosynthesis, succinyl-DAP pathway, aspartate => lysine (M00016)
* Coenzyme A biosynthesis, pantothenate => CoA (M00120)
* Ethylmalonyl pathway (M00373)
* Cobalamin biosynthesis, cobyrinate a,c-diamide => cobalamin (M00122)
* Propanoyl-CoA metabolism, propanoyl-CoA => succinyl-CoA (M00741)
* Cytochrome bc1 complex respiratory unit (M00151)
* Cytochrome c oxidase, prokaryotes (M00155)
* UDP-Glc biosynthesis, Glc => UDP-Glc (M00549)
* Galactonate degradation, De Ley-Doudoroff pathway, galactonate => glycerate-3P (M00552)
* Glycine cleavage system (M00621)
* Assimilatory nitrate reduction, nitrate => ammonia (M00531)
* Sulfur oxidation, SOX system, thiosulfate => sulfate (M00595)
* Nicotinate degradation, nicotinate => fumarate (M00622)
* Isoleucine biosynthesis, threonine => 2-oxobutanoate => isoleucine (M00570)
* F-type ATPase, prokaryotes and chloroplasts (M00157)
* Phosphate acetyltransferase-acetate kinase pathway, acetyl-CoA => acetate (M00579)
* Leucine biosynthesis, 2-oxoisovalerate => 2-oxoisocaproate (M00432)
* Fatty acid biosynthesis, initiation (M00082)
* Fatty acid biosynthesis, elongation (M00083)
* Pyruvate oxidation, pyruvate => acetyl-CoA (M00307)
* Phosphatidylethanolamine (PE) biosynthesis, PA => PS => PE (M00093)
* CAM (Crassulacean acid metabolism), light (M00169)
* Nitrogen fixation, nitrogen => ammonia (M00175)
* Arginine biosynthesis, ornithine => arginine (M00844)
* Glycogen biosynthesis, glucose-1P => glycogen/starch (M00854)
* Lipoic acid biosynthesis, plants and bacteria, octanoyl-ACP => dihydrolipoyl-E2/H (M00881)
* Molybdenum cofactor biosynthesis, GTP => molybdenum cofactor (M00880)
* Proline degradation, proline => glutamate (M00970)
* Guanine ribonucleotide degradation, GMP => Urate (M00959)
* UDP-GlcNAc biosynthesis, prokaryotes, Fru-6P => UDP-GlcNAc (M00909)
* Adenine ribonucleotide degradation, AMP => Urate (M00958)
* Thiamine salvage pathway, HMP/HET => TMP (M00899)
* UDP-MurNAc biosynthesis, Fru-6P => UDP-MurNAc (M00995)
* UDP-GlcA/GalA biosynthesis, UDP-Glc => UDP-GlcA => UDP-GalA (M00999)

## Related pathways
* Glycolysis / Gluconeogenesis; Citrate cycle (TCA cycle); Pentose phosphate pathway; Pentose and glucuronate interconversions; Fructose and mannose metabolism; Galactose metabolism; Ascorbate and aldarate metabolism; Fatty acid biosynthesis; Fatty acid degradation; Mycolic acid biosynthesis; Secondary bile acid biosynthesis; Ubiquinone and other terpenoid-quinone biosynthesis; Oxidative phosphorylation; Arginine biosynthesis; Purine metabolism; Pyrimidine metabolism; Alanine, aspartate and glutamate metabolism; Glycine, serine and threonine metabolism; Monobactam biosynthesis; Cysteine and methionine metabolism; Valine, leucine and isoleucine degradation; Valine, leucine and isoleucine biosynthesis; Lysine biosynthesis; Lysine degradation; Penicillin and cephalosporin biosynthesis; Arginine and proline metabolism; Carbapenem biosynthesis; Histidine metabolism; Tyrosine metabolism; Phenylalanine metabolism; Chlorocyclohexane and chlorobenzene degradation; Benzoate degradation; Fluorobenzoate degradation; Tryptophan metabolism; Phenylalanine, tyrosine and tryptophan biosynthesis; Novobiocin biosynthesis; Phenazine biosynthesis; beta-Alanine metabolism; Taurine and hypotaurine metabolism; Phosphonate and phosphinate metabolism; Selenocompound metabolism; Cyanoamino acid metabolism; D-Amino acid metabolism; Glutathione metabolism; Starch and sucrose metabolism; Amino sugar and nucleotide sugar metabolism; Streptomycin biosynthesis; Lipopolysaccharide biosynthesis; O-Antigen nucleotide sugar biosynthesis; Exopolysaccharide biosynthesis; Peptidoglycan biosynthesis; Teichoic acid biosynthesis; Glycerolipid metabolism; Inositol phosphate metabolism; Glycerophospholipid metabolism; Pyruvate metabolism; Xylene degradation; Toluene degradation; Chloroalkane and chloroalkene degradation; Naphthalene degradation; Aminobenzoate degradation; Glyoxylate and dicarboxylate metabolism; Nitrotoluene degradation; Propanoate metabolism; Styrene degradation; Butanoate metabolism; C5-Branched dibasic acid metabolism; One carbon pool by folate; Methane metabolism; Carbon fixation by Calvin cycle; Other carbon fixation pathways; Thiamine metabolism; Riboflavin metabolism; Vitamin B6 metabolism; Nicotinate and nicotinamide metabolism; Pantothenate and CoA biosynthesis; Biotin metabolism; Lipoic acid metabolism; Folate biosynthesis; Atrazine degradation; Porphyrin metabolism; Terpenoid backbone biosynthesis; Limonene degradation; Carotenoid biosynthesis; Pinene, camphor and geraniol degradation; Nitrogen metabolism; Sulfur metabolism; Caprolactam degradation; Degradation of flavonoids; Biosynthesis of various plant secondary metabolites
